Quorum sensing - Luteolibacter sp. Populi
KEGG pathway lup02024
Organism: Luteolibacter sp. Populi (Prokaryotes > Bacteria > Verrucomicrobiota > Luteolibacter)
The steps and any description are KEGG's general ones. This genome's genes are matched to them by orthology.
Only part of this genome's gene assignments is listed here.
Class: Cellular Processes > Cellular community - prokaryotes

## Genes
* ABWK72_12745: 3-deoxy-7-phosphoheptulonate synthase [K01626; EC 2.5.1.54]
* trpE (ABWK72_14170): anthranilate synthase component I [K01657; EC 4.1.3.27]
* ABWK72_23285: oligopeptide/dipeptide ABC transporter ATP-binding protein [K02032]
* secA (ABWK72_00660): preprotein translocase subunit SecA [K03070; EC 7.4.2.8]
* secA (ABWK72_15125): preprotein translocase subunit SecA [K03070; EC 7.4.2.8]
* secG (ABWK72_12910): preprotein translocase subunit SecG [K03075]
* secY (ABWK72_18550): preprotein translocase subunit SecY [K03076]
* ffh (ABWK72_05230): signal recognition particle subunit SRP54 [K03106; EC 3.6.5.4]
* ftsY (ABWK72_08400): fused signal recognition particle receptor [K03110]
* yajC (ABWK72_00130): preprotein translocase subunit YajC [K03210]
* yidC (ABWK72_11570): YidC/Oxa1 family membrane protein insertase [K03217]
* ribD (ABWK72_15745): diaminohydroxyphosphoribosylaminopyrimidine deaminase / 5-amino-6-(5-phosphoribosylamino)uracil reductase [K11752; EC 3.5.4.26, 1.1.1.193]
* secD (ABWK72_00125): SecD/SecF fusion protein [K12257]
* ABWK72_13625: efflux transporter outer membrane subunit [K18139]
